One subsystem of SRR9205598.asm1 (Gibbons-Lab/2021_microbiome_course_data), a genome-scale metabolic model of an organism or community that the file does not name: 131 reactions and 117 genes.
The model file names no subsystems; reactions are grouped by the subsystem or pathway that their identifiers have in BiGG, VMH, KEGG or MetaCyc, so a group may be only a fragment of its pathway.

reaction | equation | compartment | EC | gene rule | PMID
S-Propane-1,2-diol facilitated transport | (S)-Propane-1,2-diol [extracellular space] <-> (S)-Propane-1,2-diol [cytosol] | several | - | k141_116_1 | -
Lacaldehyde reductase (S-propane-1,2-diol forming) | H+ + L-Lactaldehyde + NADH <-> (S)-Propane-1,2-diol + NAD+ | cytosol | 1.1.1.77 | k141_125_206 | -
1,3-propanediol dehydrogenase | 3-Hydroxypropanal + H+ + NADPH <-> 1,3-Propanediol + NADP+ | cytosol | - | k141_43_51 | -
2-dehydro-D-gluconate reductase (NADH) | 2-Dehydro-D-gluconate + H+ + NADH -> D-Gluconate + NAD+ | cytosol | - | k141_155_89 | -
5-keto-D-gluconate 5-reductase | D-Gluconate + NAD+ <-> 5-Dehydro-D-gluconate + H+ + NADH | cytosol | - | k141_140_34 | -
5-dehydro-D-gluconate reductase | 5-Dehydro-D-gluconate + H+ + NADPH -> D-Gluconate + NADP+ | cytosol | 1.1.1.69 | k141_140_34 | -
L-idonate 5-dehydrogenase | 5-Dehydro-D-gluconate + H+ + NADH <-> L-Idonate + NAD+ | cytosol | 1.1.1.264, 1.1.1.366 | - | -
2-dehydro-D-gluconate reductase (NADPH) | 2-Dehydro-D-gluconate + H+ + NADPH -> D-Gluconate + NADP+ | cytosol | 1.1.1.215 | k141_155_89 | -
N-acetylmuramate 6-phosphate hydrolase | N-acetylmuramate 6-phosphate + H2O -> N-Acetyl-D-glucosamine 6-phosphate + D-Lactate | cytosol | 4.2.1.126 | k141_125_3 | -
N-acetylglucosamine-6-phosphate deacetylase | N-Acetyl-D-glucosamine 6-phosphate + H2O -> Acetate + D-Glucosamine 6-phosphate | cytosol | 3.5.1.25 | k141_142_10 or k141_142_9 or k141_47_162 | -
Glucosamine-6-phosphate deaminase | D-Glucosamine 6-phosphate + H2O -> D-Fructose 6-phosphate + Ammonium | cytosol | 3.5.99.6 | k141_40_52 | -
D-fructose 6-phosphate phosphatase | D-Fructose 6-phosphate + H2O -> D-Fructose + Phosphate | cytosol | - | k141_116_27 or k141_86_16 | -
Hexokinase (D-fructose:ATP) | ATP + D-Fructose -> ADP + D-Fructose 6-phosphate + H+ | cytosol | 2.7.1.1, 2.7.1.4 | k141_106_13 or k141_108_59 or k141_49_53 or k141_52_3 or k141_95_66 | -
Mannose-6-phosphate isomerase | D-Mannose 6-phosphate <-> D-Fructose 6-phosphate | cytosol | 5.3.1.8 | k141_107_5 or k141_39_65 or k141_48_85 | -
Xylose isomerase | D-Glucose <-> D-Fructose | cytosol | 5.3.1.5 | k141_114_27 | -
N-acetylmannosamine 6-phosphate epimerase | N-Acetyl-D-mannosamine 6-phosphate <-> N-Acetyl-D-glucosamine 6-phosphate | cytosol | 5.1.3.9 | - | -
N-Acetylneuraminate lyase | N-Acetylneuraminate -> N-Acetyl-D-mannosamine + Pyruvate | cytosol | 4.1.3.3 | k141_155_267 | -
N-acetyl-D-mannosamine kinase | N-Acetyl-D-mannosamine + ATP -> N-Acetyl-D-mannosamine 6-phosphate + ADP + H+ | cytosol | 2.7.1.60 | k141_38_16 or k141_49_53 or k141_95_66 | -
2-dehydro-3-deoxy-6-phosphogalactonate aldolase | 2-Dehydro-3-deoxy-D-galactonate 6-phosphate <-> Glyceraldehyde 3-phosphate + Pyruvate | cytosol | 4.1.2.21, 4.1.2.55 | - | -
Tagatose-bisphosphate aldolase | D-Tagatose 1,6-biphosphate <-> Dihydroxyacetone phosphate + Glyceraldehyde 3-phosphate | cytosol | 4.1.2.40 | k141_161_11 | -
Alkaline phosphatase | Dihydroxyacetone phosphate + H2O -> Dihydroxyacetone + Phosphate | cytosol | 3.1.3.1, 3.1.3.2 | k141_100_62 or k141_107_43 or k141_125_72 | -
Dihydroxyacetone phosphotransferase | Dihydroxyacetone + Phosphoenolpyruvate -> Dihydroxyacetone phosphate + Pyruvate | cytosol | 2.7.1.121 | k141_81_16 | -
L-fuculose 1-phosphate aldolase | L-Fuculose 1-phosphate <-> Dihydroxyacetone phosphate + L-Lactaldehyde | cytosol | 4.1.2.17 | k141_39_57 | -
Glycerol-3-phosphate dehydrogenase (NADP) | Glycerol 3-phosphate + NADP+ <-> Dihydroxyacetone phosphate + H+ + NADPH | cytosol | 1.1.1.94 | k141_152_74 | -
Rhamnulose-1-phosphate aldolase | L-Rhamnulose 1-phosphate <-> Dihydroxyacetone phosphate + L-Lactaldehyde | cytosol | 4.1.2.19 | k141_125_202 or k141_125_205 | -
Methylisocitrate lyase | Methylisocitrate <-> Pyruvate + Succinate | cytosol | 4.1.3.30 | - | -
3-oxoacid CoA-transferase (Succinyl-CoA: 3-methylbutanoate) | 3-Methylbutanoic acid + Succinyl-CoA <-> Isovaleryl-CoA + Succinate | cytosol | - | k141_54_25 | -
3-Methylbutanoyl-CoA:(acceptor) 2,3-oxidoreductase | FAD + Isovaleryl-CoA <-> 3-Methylbut-2-enoyl-CoA + FADH2 | cytosol | 1.3.8.4, 1.3.8.7, 1.3.99.10 | - | -
Propanoyl-CoA: succinate CoA-transferase | Propanoyl-CoA + Succinate -> Propionate (n-C3:0) + Succinyl-CoA | cytosol | 2.8.3.1 | k141_54_25 | -
Acetate-CoA ligase (ADP-forming) | ATP + CoA + Propionate (n-C3:0) -> ADP + Phosphate + Propanoyl-CoA | cytosol | 6.2.1.13 | k141_125_193 | -
2-methylcitrate synthase | H2O + Oxaloacetate + Propanoyl-CoA -> 2-Methylcitrate + CoA + H+ | cytosol | 2.3.3.5 | k141_152_8 | -
2-methylcitrate dehydratase | 2-Methylcitrate -> Cis-2-Methylaconitate + H2O | cytosol | 4.2.1.79 | - | -
2-methylisocitrate dehydratase | Cis-2-Methylaconitate + H2O <-> Methylisocitrate | cytosol | 4.2.1.99 | k141_152_10 | -
Phosphate acetyltransferase | Phosphate + Propanoyl-CoA -> CoA + Propanoyl phosphate | cytosol | 2.3.1.222, 2.3.1.8 | k141_125_48 or k141_127_93 | -
Propionate kinase | ADP + Propanoyl phosphate <-> ATP + Propionate (n-C3:0) | cytosol | 2.7.2.15 | k141_125_49 | -
Methylmalonyl-CoA mutase | Succinyl-CoA -> (S)-Methylmalonyl-CoA | cytosol | - | k141_152_36 | -
Methylmalonyl-CoA decarboxylase | H+ + (S)-Methylmalonyl-CoA -> CO2 + Propanoyl-CoA | cytosol | 4.1.1.41, 4.1.1.9 | k141_162_5 | -
Methylmalonyl-CoA epimerase | (R)-Methylmalonyl-CoA <-> (S)-Methylmalonyl-CoA | cytosol | 5.1.99.1 | k141_162_6 | -
Methylmalonyl-CoA mutase | Succinyl-CoA -> (R)-Methylmalonyl-CoA | cytosol | 5.4.99.2 | k141_152_36 or (k141_152_36 and k141_152_37) | -
Alcohol dehydrogenase (glycerol) | D-Glyceraldehyde + H+ + NADH <-> Glycerol + NAD+ | cytosol | 1.1.1.21, 1.1.1.72 | k141_117_133 or k141_125_206 or k141_47_179 or k141_51_7 | -
Glycerol kinase | ATP + Glycerol -> ADP + Glycerol 3-phosphate + H+ | cytosol | 2.7.1.30 | k141_19_28 | -
Glycerol-3-phosphatase | Glycerol 3-phosphate + H2O -> Glycerol + Phosphate | cytosol | 3.1.3.2, 3.1.3.21 | k141_116_27 | -
Alcohol dehydrogenase (butanol) | Butanol + NAD+ <-> Butanal + H+ + NADH | cytosol | 1.1.1.- | k141_125_206 | -
Aldehyde dehydrogenase (butanal, NAD) | Butanal + H2O + NAD+ -> Butyrate (n-C4:0) + 2 H+ + NADH | cytosol | - | - | -
Aldehyde dehydrogenase (propanal, NADP) | H2O + NADP+ + Propanal -> 2 H+ + NADPH + Propionate (n-C3:0) | cytosol | - | k141_43_51 | -
Altronate hydrolase | D-Altronate -> 2-Dehydro-3-deoxy-D-gluconate + H2O | cytosol | 4.2.1.7 | k141_19_49 | -
2-dehydro-3-deoxygluconokinase | 2-Dehydro-3-deoxy-D-gluconate + ATP -> 2-Dehydro-3-deoxy-D-gluconate 6-phosphate + ADP + H+ | cytosol | 2.7.1.178, 2.7.1.45 | k141_19_51 | -
L-fucose isomerase | D Arabinose <-> D-Ribulose | cytosol | 5.3.1.3 | k141_19_30 | -
L-arabinose isomerase | L-Arabinose <-> L-Ribulose | cytosol | 5.3.1.4, 5.3.1.5 | k141_39_56 | -
L-ribulokinase (L-ribulose) | ATP + L-Ribulose -> ADP + H+ + L-Ribulose 5-phosphate | cytosol | 2.7.1.16 | k141_114_26 or k141_39_55 | -
L-ribulose-phosphate 4-epimerase | L-Ribulose 5-phosphate <-> D-Xylulose 5-phosphate | cytosol | 5.1.3.4 | k141_131_40 or k141_39_57 | -
3,5-cyclic-nucleotide phosphodiesterase | Cyclic diguanosine monophosphate + H2O -> 5-Phosphoguanylyl(3->5)guanosine + H+ | cytosol | - | k141_11_9 or k141_155_189 or k141_162_53 or k141_38_6 or k141_50_17 | -
2,4-dihydroxyhept-2-ene-1,7-dioic acid aldolase | 2,4-Dihydroxyhept-2-enedioate -> Pyruvate + Succinic semialdehyde | cytosol | 4.1.2.52 | - | -
2,5-diketo-D-gluconate reductase | 2,5-diketo-D-gluconate + H+ + NADPH -> 2-Dehydro-L-gulonate + NADP+ | cytosol | - | k141_119_10 or k141_167_26 | -
2-Dehydro-L-gulonate reductase to gluconate (NADH) | 2-Dehydro-L-gulonate + H+ + NADH -> D-Gluconate + NAD+ | cytosol | - | k141_155_89 | -
2-Dehydro-L-gulonate reductase to gluconate (NADPH) | 2-Dehydro-L-gulonate + H+ + NADPH -> D-Gluconate + NADP+ | cytosol | - | k141_155_89 | -
2-dehydro-L-gulonate reductase (NADH) | 2-Dehydro-L-gulonate + H+ + NADH -> L-Idonate + NAD+ | cytosol | - | k141_155_89 | -
2-dehydro-L-gulonate reductase (NADPH) | 2-Dehydro-L-gulonate + H+ + NADPH -> L-Idonate + NADP+ | cytosol | - | k141_155_89 | -
2,5-diketo-D-gluconate reductase (NADH) | 2,5-diketo-D-gluconate + H+ + NADH -> 5-Dehydro-D-gluconate + NAD+ | cytosol | - | k141_155_89 | -
2,5-diketo-D-gluconate reductase (NADPH) | 2,5-diketo-D-gluconate + H+ + NADPH -> 5-Dehydro-D-gluconate + NADP+ | cytosol | 1.1.1.215 | k141_155_89 | -
Deoxyribokinase | ATP + Deoxyribose -> 2-Deoxy-D-ribose 5-phosphate + ADP + H+ | cytosol | 2.7.1.15 | k141_108_59 | -
Deoxyribose-phosphate aldolase | 2-Deoxy-D-ribose 5-phosphate -> Acetaldehyde + Glyceraldehyde 3-phosphate | cytosol | 4.1.2.4 | k141_140_8 | -
Aldehyde dehydrogenase (acetaldehyde, NADP) | Acetaldehyde + H2O + NADP+ -> Acetate + 2 H+ + NADPH | cytosol | 1.2.1.-, 1.2.1.4, 1.2.1.5 | k141_117_12 or k141_39_106 or k141_43_51 | -
D(-)-tartrate dehydratase | D-tartrate -> H2O + Oxaloacetate | cytosol | 4.2.1.81 | k141_76_103 | -
D-fructose 1-phosphate phosphatase | D-Fructose 1-phosphate + H2O -> D-Fructose + Phosphate | cytosol | - | k141_116_27 or k141_86_16 | -
L-fucose isomerase | L-Fucose <-> L-fuculose | cytosol | 5.3.1.3 | k141_19_30 | -
L-fuculokinase | ATP + L-fuculose -> ADP + L-Fuculose 1-phosphate + H+ | cytosol | 2.7.1.51 | - | -
Beta-fructofuranosidase | H2O + Sucrose 6-phosphate -> D-Fructose + D-Glucose 6-phosphate | cytosol | 3.2.1.26 | k141_106_15 | -
Phosphoglucomutase | D-Glucose 1-phosphate <-> D-Glucose 6-phosphate | cytosol | 5.4.2.2, 5.4.2.5, 5.4.2.8 | k141_117_160 or k141_131_36 or k141_152_78 or k141_47_40 or k141_98_26 | -
Alpha,alpha-trehalose-phosphate synthase (UDP-forming) | D-Glucose 6-phosphate + UDPglucose -> H+ + Alpha,alpha'-Trehalose 6-phosphate + UDP | cytosol | 2.4.1.15 | k141_11_2 | -
Trehalose-6-phosphate hydrolase | H2O + Alpha,alpha'-Trehalose 6-phosphate -> D-Glucose 6-phosphate + D-Glucose | cytosol | 3.2.1.122, 3.2.1.93 | k141_125_64 or k141_125_70 or k141_162_32 | -
Trehalose-phosphatase | H2O + Alpha,alpha'-Trehalose 6-phosphate -> Phosphate + Trehalose | cytosol | 3.1.3.12 | k141_11_2 | -
Maltose trehalose isomerase | Trehalose <-> Maltose | cytosol | 5.4.99.16 | k141_125_70 | -
Amylomaltase (maltotriose) | Maltose + Maltotriose -> D-Glucose + Maltotetraose | cytosol | 2.4.1.25 | k141_76_200 | -
Amylomaltase (maltotetraose) | Maltose + Maltotetraose -> D-Glucose + Maltopentaose | cytosol | 2.4.1.25 | k141_76_200 | -
Amylomaltase (maltopentaose) | Maltose + Maltopentaose -> D-Glucose + Maltohexaose | cytosol | 2.4.1.25 | k141_76_200 | -
Amylomaltase (maltohexaose) | Maltose + Maltohexaose -> D-Glucose + Maltoheptaose | cytosol | 2.4.1.25 | k141_76_200 | -
Maltodextrin glucosidase (maltoheptaose) | H2O + Maltoheptaose -> D-Glucose + Maltohexaose | cytosol | 3.2.1.20 | k141_74_60 | -
Maltodextrin glucosidase (maltohexaose) | H2O + Maltohexaose -> D-Glucose + Maltopentaose | cytosol | 3.2.1.20 | k141_74_60 | -
Maltodextrin glucosidase (maltopentaose) | H2O + Maltopentaose -> D-Glucose + Maltotetraose | cytosol | 3.2.1.20, 3.2.1.74 | k141_74_60 | -
Maltodextrin glucosidase (maltotetraose) | H2O + Maltotetraose -> D-Glucose + Maltotriose | cytosol | - | k141_125_70 or k141_74_60 | -
Maltodextrin glucosidase (maltotriose) | H2O + Maltotriose -> D-Glucose + Maltose | cytosol | 3.2.1.20 | k141_125_70 or k141_40_1 or k141_74_60 | -
Maltodextrin phosphorylase (maltopentaose) | Maltopentaose + Phosphate <-> D-Glucose 1-phosphate + Maltotetraose | cytosol | 2.4.1.1 | k141_19_9 | -
Maltodextrin phosphorylase (maltohexaose) | Maltohexaose + Phosphate <-> D-Glucose 1-phosphate + Maltopentaose | cytosol | 2.4.1.1 | k141_19_9 | -
Maltodextrin phosphorylase (maltoheptaose) | Maltoheptaose + Phosphate <-> D-Glucose 1-phosphate + Maltohexaose | cytosol | 2.4.1.1 | k141_19_9 | -
Glycerol 2-phosphate phosphatase (periplasmic) | Glycerol 2-phosphate + H2O -> Glycerol + Phosphate | periplasm | 3.1.3.19 | k141_100_62 | -
Galactarate dehydratase | D-Galactarate -> 5-Dehydro-4-deoxy-D-glucarate + H2O | cytosol | 4.2.1.42 | k141_116_23 or k141_19_49 | -
5-dehydro-4-deoxyglucarate aldolase | 5-Dehydro-4-deoxy-D-glucarate -> 2-Hydroxy-3-oxopropanoate + Pyruvate | cytosol | 4.1.2.20 | - | -
Hydroxypyruvate isomerase | Hydroxypyruvate <-> 2-Hydroxy-3-oxopropanoate | cytosol | 5.3.1.22 | - | -
Galactonate dehydratase | D-Galactonate -> 2-Dehydro-3-deoxy-D-galactonate + H2O | cytosol | 4.2.1.140, 4.2.1.6 | - | -
2-dehydro-3-deoxygalactonokinase | 2-Dehydro-3-deoxy-D-galactonate + ATP -> 2-Dehydro-3-deoxy-D-galactonate 6-phosphate + ADP + H+ | cytosol | 2.7.1.178, 2.7.1.58 | - | -
Aldose-1-epimerase | Beta D-Galactose -> D-Galactose | periplasm | 5.1.3.3 | k141_47_99 | -
A-galactosidase (melibiose) | H2O + Melibiose -> D-Galactose + D-Glucose | cytosol | 3.2.1.22 | k141_47_31 or k141_74_60 | -
Galactokinase | ATP + D-Galactose <-> ADP + Alpha-D-Galactose 1-phosphate + H+ | cytosol | 2.7.1.6 | k141_118_9 or k141_39_62 | -
Galactitol-1-phosphate dehydrogenase | Galactitol 1-phosphate + NAD+ <-> H+ + NADH + D-Tagatose 6-phosphate | cytosol | 1.1.1.251 | k141_47_179 | -
Phosphofructokinase | ATP + D-Tagatose 6-phosphate -> ADP + H+ + D-Tagatose 1,6-biphosphate | cytosol | 2.7.1.11, 2.7.1.144, 2.7.1.56 | k141_103_1 or k141_76_80 or k141_86_23 | -
Glucuronate isomerase (D-galacturonate) | D-Galacturonate <-> D-Tagaturonate | cytosol | 5.3.1.12 | k141_93_8 | -
Tagaturonate reductase | D-Altronate + NAD+ <-> H+ + NADH + D-Tagaturonate | cytosol | 1.1.1.58 | k141_93_10 | -
Hydroxypyruvate reductase (NADH) | H+ + Hydroxypyruvate + NADH -> (R)-Glycerate + NAD+ | cytosol | 1.1.1.26, 1.1.1.29, 1.1.1.81 | k141_117_187 or k141_155_89 or k141_159_33 or k141_86_28 | -
Hydroxypyruvate reductase (NADPH) | H+ + Hydroxypyruvate + NADPH -> (R)-Glycerate + NADP+ | cytosol | 1.1.1.79, 1.1.1.81 | k141_155_89 or k141_86_28 | -
B-galactosidase | H2O + Lactose -> D-Galactose + D-Glucose | cytosol | 3.2.1.108, 3.2.1.23 | k141_101_8 or k141_107_68 or k141_155_278 or k141_52_6 or k141_95_76 | -
B-galactosidase | H2O + Lactose -> D-Galactose + D-Glucose | periplasm | 3.2.1.108, 3.2.1.23 | k141_29_18 or k141_47_138 | -
Lyxose isomerase | L-Lyxose -> L-Xylulose | cytosol | 5.3.1.- | k141_125_203 | -
L-xylulokinase | ATP + L-Xylulose -> ADP + H+ + L-Xylulose 5-phosphate | cytosol | 2.7.1.53 | - | -
L-xylulose 5-phosphate 3-epimerase | L-Xylulose 5-phosphate -> L-Ribulose 5-phosphate | cytosol | 5.-.-.-, 5.1.3.22 | - | -
Malate decarboxylating oxidoreductase (decarboxylating) | D-Malate + NAD+ -> CO2 + NADH + Pyruvate | cytosol | 1.1.1.83 | k141_8_6 | -
Mannonate oxidoreductase | D-Mannonate + NAD+ <-> D-Fructuronate + H+ + NADH | cytosol | 1.1.1.57 | k141_15_72 | -
Glucuronate isomerase (D-glucuronate) | D-Glucuronate <-> D-Fructuronate | cytosol | 5.3.1.12 | k141_93_8 | -
1-O-Methyl-Beta-D-glucuronidase | H2O + 1-O-methyl-Beta-D-glucuronate -> D-Glucuronate + Methanol | cytosol | - | k141_29_6 | -
Alcohol dehydrogenase (methanol) | Methanol + NAD+ <-> Formaldehyde + H+ + NADH | cytosol | 1.1.1.244 | k141_125_206 or k141_127_97 | -
D-mannonate hydrolyase | D-Mannonate -> 2-Dehydro-3-deoxy-D-gluconate + H2O | cytosol | 4.2.1.8 | k141_117_11 or k141_167_22 | -
2-Oxobutanoate formate lyase | 2-Oxobutanoate + CoA -> Formate + Propanoyl-CoA | cytosol | 2.3.1.54 | k141_111_21 or k141_155_192 or (k141_111_20 and k141_111_21) | -
Phosphoglycolate phosphatase | 2-Phosphoglycolate + H2O -> Glycolate + Phosphate | cytosol | 3.1.3.18 | k141_82_15 or k141_98_26 or k141_99_81 | -
Phosphomannomutase | D-Mannose 1-phosphate <-> D-Mannose 6-phosphate | cytosol | 5.4.2.8 | k141_107_5 or k141_117_160 or k141_131_36 | -
Mannose 6-phosphate phosphatase | H2O + D-Mannose 6-phosphate -> D-Mannose + Phosphate | cytosol | - | k141_116_27 or k141_86_16 | -
Hexokinase (D-mannose:ATP) | ATP + D-Mannose -> ADP + H+ + D-Mannose 6-phosphate | cytosol | 2.7.1.1, 2.7.1.7 | k141_49_53 or k141_52_3 | -
Propane-1,2-diol:NADP+ 1-oxidoreductase | H+ + D-Lactaldehyde + NADPH -> (R)-Propane-1,2-diol + NADP+ | cytosol | 1.1.1 | k141_167_26 | -
Phosphopentomutase | Alpha-D-Ribose 1-phosphate <-> Alpha-D-Ribose 5-phosphate | cytosol | 5.4.2.2, 5.4.2.7 | k141_117_160 or k141_131_36 | -
Ribose 5-phosphate phosphatase | H2O + Alpha-D-Ribose 5-phosphate -> Phosphate + D-Ribose | cytosol | - | k141_116_27 or k141_86_16 | -
Ribokinase | ATP + D-Ribose -> ADP + H+ + Alpha-D-Ribose 5-phosphate | cytosol | 2.7.1.15 | k141_108_59 | -
Ribose 5-phosphate phosphatase | H2O + Alpha-D-Ribose 5-phosphate -> Phosphate + D-Ribose | periplasm | - | k141_100_62 | -
L-rhamnose isomerase | L-Rhamnose <-> L-Rhamnulose | cytosol | 5.3.1.14 | k141_125_203 | -
Rhamnulokinase | ATP + L-Rhamnulose -> ADP + H+ + L-Rhamnulose 1-phosphate | cytosol | 2.7.1.5 | k141_125_202 | -
Sucrose hydrolyzing enzyme | H2O + Sucrose -> D-Fructose + D-Glucose | cytosol | 2.4.1.10, 2.4.1.4, 2.4.1.9, 3.2.1.10, 3.2.1.20, 3.2.1.26, 3.2.1.48 | k141_106_15 or k141_125_64 | -
UDPglucose 4-epimerase | UDPglucose <-> UDPgalactose | cytosol | 5.1.3.2 | k141_155_188 or k141_170_16 or k141_170_59 | -
UDPglucose pyrophosphohydrolase | H2O + UDPglucose -> D-Glucose 1-phosphate + 2 H+ + UMP | periplasm | 3.6.1.45, 3.6.1.8, 3.6.1.9 | k141_38_12 | -
Acyl-CoA dehydrogenase (pentanoyl-CoA) | FAD + Pentanoyl-CoA <-> FADH2 + Pent-2-enoyl-CoA | cytosol | - | k141_106_45 | -
Xylose isomerase | D-Xylose <-> D-Xylulose | cytosol | 5.3.1.5 | k141_114_27 | -
Xylulokinase | ATP + D-Xylulose -> ADP + H+ + D-Xylulose 5-phosphate | cytosol | 2.7.1.17 | k141_114_26 or k141_39_55 | -
Phenylacetate-CoA ligase | ATP + CoA + Phenylacetic acid -> AMP + Phenylacetyl-CoA + Diphosphate | cytosol | 6.2.1.30 | k141_48_16 | -
Phenylacetyl-CoA thioesterase | H2O + Phenylacetyl-CoA -> CoA + H+ + Phenylacetic acid | cytosol | - | - | -

Genes: k141_116_1, k141_43_51, k141_155_89, k141_140_34, k141_125_193, k141_125_3, k141_155_267, k141_142_10, k141_142_9, k141_47_162, k141_125_206, k141_127_97, k141_117_133, k141_47_179, k141_51_7, k141_117_12, k141_39_106, k141_100_62, k141_107_43, k141_125_72, k141_19_49, k141_76_200, k141_38_16, k141_49_53, k141_95_66, k141_19_30, k141_39_56, k141_11_9, k141_155_189, k141_162_53, k141_38_6, k141_50_17, k141_19_51, k141_81_16, k141_119_10, k141_167_26, k141_108_59, k141_140_8, k141_76_103, k141_116_27, k141_86_16, k141_39_57, k141_106_15, k141_152_74, k141_40_52, k141_116_23, k141_118_9, k141_39_62, k141_47_99, k141_47_31, k141_74_60, k141_19_28, k141_93_8, k141_52_3, k141_106_13, k141_117_187, k141_159_33, k141_86_28, k141_101_8, k141_107_68, k141_155_278, k141_52_6, k141_95_76, k141_29_18, k141_47_138, k141_125_203, k141_8_6, k141_107_5, k141_39_65, k141_48_85, k141_15_72, k141_152_8, k141_29_6, k141_152_10, k141_125_70, k141_40_1, k141_19_9, k141_162_5, k141_162_6, k141_152_36, k141_152_37, k141_117_11, k141_167_22, k141_111_21, k141_155_192, k141_111_20, k141_54_25, k141_48_16, k141_103_1, k141_76_80, k141_86_23, k141_82_15, k141_98_26, k141_99_81, k141_117_160, k141_131_36, k141_152_78, k141_47_40, k141_125_49, k141_125_48, k141_127_93, k141_114_26, k141_39_55, k141_131_40, k141_125_202, k141_125_205, k141_125_64, k141_93_10, k141_161_11, k141_162_32, k141_11_2, k141_155_188, k141_170_16, k141_170_59, k141_38_12, k141_106_45, k141_114_27

Subsystem: Alternate Carbon Metabolism